Biosynthesis of cofactors - Aliivibrio salmonicida (part 2 of 2)
KEGG pathway vsa01240
Organism: Aliivibrio salmonicida (Prokaryotes > Bacteria > other Gammaproteobacteria > Aliivibrio)
Genes are placed on KEGG's reference pathway by orthology. The organism may not use every step.

[Molybdenum cofactor biosynthesis, GTP => molybdenum cofactor (module M00880, complete in this genome)]
1) GTP => (8S)-3',8-Cyclo-7,8-dihydroguanosine 5'-triphosphate. GTP + S-Adenosyl-L-methionine + Reduced acceptor <=> (8S)-3',8-Cyclo-7,8-dihydroguanosine 5'-triphosphate + 5'-Deoxyadenosine + L-Methionine + Acceptor (R09394, EC 4.1.99.22). Catalysed by GTP 3',8-cyclase: moaA (VSAL_I1877).
2) (8S)-3',8-Cyclo-7,8-dihydroguanosine 5'-triphosphate => Precursor Z. (8S)-3',8-Cyclo-7,8-dihydroguanosine 5'-triphosphate + H2O <=> Precursor Z + Diphosphate (R11372, EC 4.6.1.17). Catalysed by cyclic pyranopterin monophosphate synthase: moaC (VSAL_I1878).
3) Precursor Z => Molybdopterin. Precursor Z + 2 Thiocarboxy-[sulfur-carrier protein] <=> Molybdopterin + 2 Sulfur-carrier protein (R09395, EC 2.8.1.12). Catalysed by molybdopterin synthase catalytic subunit: moaE (VSAL_I1880).
4) Molybdopterin => Adenylated molybdopterin. ATP + Molybdopterin <=> Diphosphate + Adenylated molybdopterin (R09726, EC 2.7.7.75). Catalysed by molybdopterin adenylyltransferase: mog (VSAL_II0646).
5) Adenylated molybdopterin => Molybdoenzyme molybdenum cofactor. Adenylated molybdopterin + Molybdate <=> Molybdoenzyme molybdenum cofactor + AMP + H2O (R09735, EC 2.10.1.1). Catalysed by molybdopterin molybdotransferase: moeA (VSAL_I1397), moeA (VSAL_I1932).

[Adenine ribonucleotide biosynthesis, IMP => ADP,ATP (module M00049, complete in this genome)]
1) IMP => N6-(1,2-Dicarboxyethyl)-AMP. GTP + IMP + L-Aspartate <=> GDP + Orthophosphate + N6-(1,2-Dicarboxyethyl)-AMP (R01135, EC 6.3.4.4). Catalysed by adenylosuccinate synthase: VSAL_I1195, purA (VSAL_I2772).
2) N6-(1,2-Dicarboxyethyl)-AMP => AMP. N6-(1,2-Dicarboxyethyl)-AMP <=> Fumarate + AMP (R01083, EC 4.3.2.2). Catalysed by adenylosuccinate lyase: purB (VSAL_I2195).
3) AMP => ADP. ATP + AMP <=> 2 ADP (R00127, EC 2.7.4.3). Catalysed by adenylate kinase: adk (VSAL_I0815).
4) ADP => ATP. ATP + NDP <=> ADP + Nucleoside triphosphate (R00331, EC 2.7.4.6). Catalysed by nucleoside-diphosphate kinase: ndk.

[C1-unit interconversion, prokaryotes (module M00140, complete in this genome)]
1) Tetrahydrofolate => 5,10-Methylenetetrahydrofolate. 5,10-Methylenetetrahydrofolate + Glycine + H2O <=> Tetrahydrofolate + L-Serine (R00945, EC 2.1.2.1). Catalysed by glycine hydroxymethyltransferase: glyA (VSAL_I0864).
2) 5,10-Methylenetetrahydrofolate <=> 5,10-Methenyltetrahydrofolate. 5,10-Methylenetetrahydrofolate + NADP+ <=> 5,10-Methenyltetrahydrofolate + NADPH (R01220, EC 1.5.1.5). Catalysed by methylenetetrahydrofolate dehydrogenase (NADP+) / methenyltetrahydrofolate cyclohydrolase: folD (VSAL_I2209).
3) 5,10-Methenyltetrahydrofolate <=> 10-Formyltetrahydrofolate. 5,10-Methenyltetrahydrofolate + H2O <=> 10-Formyltetrahydrofolate + H+ (R01655, EC 3.5.4.9). Catalysed by methylenetetrahydrofolate dehydrogenase (NADP+) / methenyltetrahydrofolate cyclohydrolase: folD.
4) 10-Formyltetrahydrofolate => Tetrahydrofolate. Tetrahydrofolate + Formate + ATP <=> ADP + Orthophosphate + 10-Formyltetrahydrofolate (R00943, EC 6.3.4.3). Catalysed by formate--tetrahydrofolate ligase: fhs (VSAL_I2184).

[Lipoic acid biosynthesis, plants and bacteria, octanoyl-ACP => dihydrolipoyl-E2/H (module M00881, complete in this genome)]
1) Octanoyl-[acp] => [Lipoyl-carrier protein E2]-N6-octanoyl-L-lysine. Octanoyl-[acp] + Lipoyl-carrier protein E2 <=> [Lipoyl-carrier protein E2]-N6-octanoyl-L-lysine + Acyl-carrier protein (R12427, EC 2.3.1.181). Catalysed by lipoyl(octanoyl) transferase: lipB (VSAL_I0980).
2) [Lipoyl-carrier protein E2]-N6-octanoyl-L-lysine => Enzyme N6-(dihydrolipoyl)lysine. [Lipoyl-carrier protein E2]-N6-octanoyl-L-lysine + [Fe-S] cluster scaffold protein carrying a [4Fe-4S]2+ cluster + 2 S-Adenosyl-L-methionine + 2 Reduced [2Fe-2S] ferredoxin + 8 H+ <=> Enzyme N6-(dihydrolipoyl)lysine + [Fe-S] cluster scaffold protein + 2 Hydrogen sulfide + 4 Fe2+ + 2 L-Methionine + 2 5'-Deoxyadenosine + 2 Oxidized [2Fe-2S] ferredoxin (R12423, EC 2.8.1.8). Catalysed by lipoyl synthase: lipA (VSAL_I0979).
3) From the substrate of step 1: Octanoyl-[acp] => [Glycine cleavage system H]-N6-octanoyl-L-lysine. Octanoyl-[acp] + Glycine cleavage system H <=> [Glycine cleavage system H]-N6-octanoyl-L-lysine + Acyl-carrier protein (R12428, EC 2.3.1.181). Catalysed by lipoyl(octanoyl) transferase: lipB.
4) [Glycine cleavage system H]-N6-octanoyl-L-lysine => Dihydrolipoylprotein. [Glycine cleavage system H]-N6-octanoyl-L-lysine + [Fe-S] cluster scaffold protein carrying a [4Fe-4S]2+ cluster + 2 S-Adenosyl-L-methionine + 2 Reduced [2Fe-2S] ferredoxin + 8 H+ <=> Dihydrolipoylprotein + [Fe-S] cluster scaffold protein + 2 Hydrogen sulfide + 4 Fe2+ + 2 L-Methionine + 2 5'-Deoxyadenosine + 2 Oxidized [2Fe-2S] ferredoxin (R12424, EC 2.8.1.8). Catalysed by lipoyl synthase: lipA.

[Glutathione biosynthesis, glutamate => glutathione (module M00118, complete in this genome)]
1) L-Glutamate => gamma-L-Glutamyl-L-cysteine. ATP + L-Glutamate + L-Cysteine <=> ADP + Orthophosphate + gamma-L-Glutamyl-L-cysteine (R00894, EC 6.3.2.2). Catalysed by glutamate---cysteine ligase: gshA (VSAL_I0643).
2) gamma-L-Glutamyl-L-cysteine => Glutathione. ATP + gamma-L-Glutamyl-L-cysteine + Glycine <=> ADP + Orthophosphate + Glutathione (R00497, EC 6.3.2.3). Catalysed by glutathione synthase: gshB (VSAL_I0548).

[Riboflavin biosynthesis, plants and bacteria, GTP => riboflavin/FMN/FAD (module M00125, partly present)]
1) GTP => 2,5-Diamino-6-(5-phospho-D-ribosylamino)pyrimidin-4(3H)-one. GTP + 4 H2O <=> Formate + 2,5-Diamino-6-(5-phospho-D-ribosylamino)pyrimidin-4(3H)-one + 2 Orthophosphate (R00425, EC 3.5.4.25). Catalysed by GTP cyclohydrolase II: ribA (VSAL_I1787); 3,4-dihydroxy 2-butanone 4-phosphate synthase / GTP cyclohydrolase II: ribBA (VSAL_I0924).
2) 2,5-Diamino-6-(5-phospho-D-ribosylamino)pyrimidin-4(3H)-one => 5-Amino-6-(5'-phosphoribosylamino)uracil. 2,5-Diamino-6-(5-phospho-D-ribosylamino)pyrimidin-4(3H)-one + H2O <=> 5-Amino-6-(5'-phosphoribosylamino)uracil + Ammonia (R03459, EC 3.5.4.26). Catalysed by diaminohydroxyphosphoribosylaminopyrimidine deaminase / 5-amino-6-(5-phosphoribosylamino)uracil reductase: ribD (VSAL_I0922).
3) 5-Amino-6-(5'-phosphoribosylamino)uracil => 5-Amino-6-(5'-phospho-D-ribitylamino)uracil. 5-Amino-6-(5'-phospho-D-ribitylamino)uracil + NADP+ <=> 5-Amino-6-(5'-phosphoribosylamino)uracil + NADPH + H+ (R03458, EC 1.1.1.193). Catalysed by diaminohydroxyphosphoribosylaminopyrimidine deaminase / 5-amino-6-(5-phosphoribosylamino)uracil reductase: ribD.
4) 5-Amino-6-(5'-phospho-D-ribitylamino)uracil => 5-Amino-6-(1-D-ribitylamino)uracil. Reaction R07280. No gene is listed for this step.
5) New starting compound: D-Ribulose 5-phosphate => L-3,4-Dihydroxybutan-2-one 4-phosphate. D-Ribulose 5-phosphate <=> L-3,4-Dihydroxybutan-2-one 4-phosphate + Formate (R07281, EC 4.1.99.12). Catalysed by 3,4-dihydroxy 2-butanone 4-phosphate synthase / GTP cyclohydrolase II: ribBA.
6) 5-Amino-6-(1-D-ribitylamino)uracil + L-3,4-Dihydroxybutan-2-one 4-phosphate => 6,7-Dimethyl-8-(D-ribityl)lumazine. 5-Amino-6-(1-D-ribitylamino)uracil + L-3,4-Dihydroxybutan-2-one 4-phosphate <=> 6,7-Dimethyl-8-(D-ribityl)lumazine + 2 H2O + Orthophosphate (R04457, EC 2.5.1.78). Catalysed by 6,7-dimethyl-8-ribityllumazine synthase: ribH (VSAL_I0925).
7) 6,7-Dimethyl-8-(D-ribityl)lumazine => Riboflavin. 2 6,7-Dimethyl-8-(D-ribityl)lumazine <=> Riboflavin + 5-Amino-6-(1-D-ribitylamino)uracil (R00066, EC 2.5.1.9). Catalysed by riboflavin synthase: ribC (VSAL_I0923), ribE (VSAL_I1383).
8) Riboflavin => FMN. ATP + Riboflavin <=> ADP + FMN (R00549, EC 2.7.1.26). Catalysed by riboflavin kinase / FMN adenylyltransferase: ribF (VSAL_I0579).
9) FMN => FAD. ATP + FMN <=> Diphosphate + FAD (R00161, EC 2.7.7.2). Catalysed by riboflavin kinase / FMN adenylyltransferase: ribF.

[Pimeloyl-ACP biosynthesis, BioC-BioH pathway, malonyl-ACP => pimeloyl-ACP (module M00572, partly present)]
1) Malonyl-[acyl-carrier protein] => Malonyl-[acp] methyl ester. S-Adenosyl-L-methionine + Malonyl-[acyl-carrier protein] <=> S-Adenosyl-L-homocysteine + Malonyl-[acp] methyl ester (R09543, EC 2.1.1.197). Catalysed by malonyl-CoA O-methyltransferase: bioC (VSAL_II0858).
2) Malonyl-[acp] methyl ester => 3-Ketoglutaryl-[acp] methyl ester. Malonyl-[acp] methyl ester + Malonyl-[acyl-carrier protein] <=> 3-Ketoglutaryl-[acp] methyl ester + CO2 + Acyl-carrier protein (R10115, EC 2.3.1.179, 2.3.1.41). Catalysed by 3-oxoacyl-[acyl-carrier-protein] synthase I: fabB (VSAL_I1071), VSAL_I2092; 3-oxoacyl-[acyl-carrier-protein] synthase II: fabF (VSAL_I2242).
3) 3-Ketoglutaryl-[acp] methyl ester => 3-Hydroxyglutaryl-[acp] methyl ester. 3-Ketoglutaryl-[acp] methyl ester + NADPH + H+ <=> 3-Hydroxyglutaryl-[acp] methyl ester + NADP+ (R10116, EC 1.1.1.100). Catalysed by 3-oxoacyl-[acyl-carrier protein] reductase: fabG (VSAL_I2090), fabG (VSAL_I2241), VSAL_p840_70.
4) 3-Hydroxyglutaryl-[acp] methyl ester => Enoylglutaryl-[acp] methyl ester. 3-Hydroxyglutaryl-[acp] methyl ester <=> Enoylglutaryl-[acp] methyl ester + H2O (R10117, EC 4.2.1.59). Catalysed by 3-hydroxyacyl-[acyl-carrier-protein] dehydratase: fabZ (VSAL_I2416).
5) Enoylglutaryl-[acp] methyl ester => Glutaryl-[acp] methyl ester. Reaction R10118. No gene is listed for this step.
6) Glutaryl-[acp] methyl ester => 3-Ketopimeloyl-[acp] methyl ester. Glutaryl-[acp] methyl ester + Malonyl-[acyl-carrier protein] <=> 3-Ketopimeloyl-[acp] methyl ester + CO2 + Acyl-carrier protein (R10119, EC 2.3.1.179, 2.3.1.41). Catalysed by 3-oxoacyl-[acyl-carrier-protein] synthase I: fabB, VSAL_I2092; 3-oxoacyl-[acyl-carrier-protein] synthase II: fabF.
7) 3-Ketopimeloyl-[acp] methyl ester => 3-Hydroxypimeloyl-[acp] methyl ester. 3-Ketopimeloyl-[acp] methyl ester + NADPH + H+ <=> 3-Hydroxypimeloyl-[acp] methyl ester + NADP+ (R10120, EC 1.1.1.100). Catalysed by 3-oxoacyl-[acyl-carrier protein] reductase: fabG, VSAL_p840_70.
8) 3-Hydroxypimeloyl-[acp] methyl ester => Enoylpimeloyl-[acp] methyl ester. 3-Hydroxypimeloyl-[acp] methyl ester <=> Enoylpimeloyl-[acp] methyl ester + H2O (R10121, EC 4.2.1.59). Catalysed by 3-hydroxyacyl-[acyl-carrier-protein] dehydratase: fabZ.
9) Enoylpimeloyl-[acp] methyl ester => Pimeloyl-[acyl-carrier protein] methyl ester. Reaction R10122. No gene is listed for this step.
10) Pimeloyl-[acyl-carrier protein] methyl ester => Pimeloyl-[acyl-carrier protein]. Pimeloyl-[acyl-carrier protein] methyl ester + H2O <=> Pimeloyl-[acyl-carrier protein] + Methanol (R09725, EC 3.1.1.85). Catalysed by pimeloyl-[acyl-carrier protein] methyl ester esterase: bioH (VSAL_I0199).

[Siroheme biosynthesis, glutamyl-tRNA => siroheme (module M00846, partly present)]
1) L-Glutamyl-tRNA(Glu) => (S)-4-Amino-5-oxopentanoate. Reaction R04109 (hemA), as in step 2 of module M00121.
2) (S)-4-Amino-5-oxopentanoate => 5-Aminolevulinate. Reaction R02272 (hemL), as in step 3 of module M00121.
3) 5-Aminolevulinate => Porphobilinogen. Reaction R00036 (hemB), as in step 4 of module M00121.
4) Porphobilinogen => Hydroxymethylbilane. Reaction R00084 (hemC), as in step 5 of module M00121.
5) Hydroxymethylbilane => Uroporphyrinogen III. Reaction R03165 (hemD), as in step 6 of module M00121.
6) Uroporphyrinogen III => Precorrin 2. 2 S-Adenosyl-L-methionine + Uroporphyrinogen III <=> 2 S-Adenosyl-L-homocysteine + Precorrin 2 (R03194, EC 2.1.1.107). Catalysed by uroporphyrin-III C-methyltransferase: cysG (VSAL_I0795); uroporphyrin-III C-methyltransferase: hemX (VSAL_I0218).
7) Precorrin 2 => Sirohydrochlorin. Precorrin 2 + NAD+ <=> Sirohydrochlorin + NADH + H+ (R03947, EC 1.3.1.76). Catalysed by precorrin-2 dehydrogenase: VSAL_I2058.
8) Sirohydrochlorin => Siroheme. Reaction R02864. No gene is listed for this step.

[Pantothenate biosynthesis, valine/L-aspartate => pantothenate (module M00119, partly present)]
1) L-Valine <=> 3-Methyl-2-oxobutanoic acid. Reaction R01214. No gene is listed for this step.
2) 3-Methyl-2-oxobutanoic acid => 2-Dehydropantoate. 5,10-Methylenetetrahydrofolate + 3-Methyl-2-oxobutanoic acid + H2O <=> Tetrahydrofolate + 2-Dehydropantoate (R01226, EC 2.1.2.11). Catalysed by 3-methyl-2-oxobutanoate hydroxymethyltransferase: panB (VSAL_I2609).
3) 2-Dehydropantoate => (R)-Pantoate. (R)-Pantoate + NADP+ <=> 2-Dehydropantoate + NADPH + H+ (R02472, EC 1.1.1.169). Catalysed by 2-dehydropantoate 2-reductase: panE (VSAL_I0942).
4) New starting compound: L-Aspartate => beta-Alanine. Reaction R00489. No gene is listed for this step.
5) (R)-Pantoate + beta-Alanine => Pantothenate. ATP + (R)-Pantoate + beta-Alanine <=> AMP + Diphosphate + Pantothenate (R02473, EC 6.3.2.1). Catalysed by pantoate--beta-alanine ligase: panC (VSAL_I2610).

[Further reactions]
- Cob(II)yrinate a,c diamide => Adenosyl cobyrinate a,c diamide. 2 ATP + 2 Cob(II)yrinate a,c diamide + [Reduced NADPH---hemoprotein reductase] <=> 2 Triphosphate + 2 Adenosyl cobyrinate a,c diamide + [Oxidized NADPH---hemoprotein reductase] (R12184, EC 2.5.1.17). Catalysed by cob(I)alamin adenosyltransferase: btuR (VSAL_I2230).
- Adenosyl cobyrinate a,c diamide => Adenosyl cobyrinate hexaamide. Adenosyl cobyrinate a,c diamide + 4 L-Glutamine + 4 ATP + 4 H2O <=> Adenosyl cobyrinate hexaamide + 4 L-Glutamate + 4 Orthophosphate + 4 ADP (R05225, EC 6.3.5.10). Catalysed by adenosylcobyric acid synthase: cobQ (VSAL_II0783).
- Adenosyl cobyrinate hexaamide => Adenosyl cobinamide. ATP + Adenosyl cobyrinate hexaamide + (R)-1-Aminopropan-2-ol <=> ADP + Orthophosphate + Adenosyl cobinamide (R07302, EC 6.3.1.10). Catalysed by adenosylcobinamide-phosphate synthase: VSAL_I2566.
- Adenosyl cobyrinate hexaamide => Adenosyl cobinamide phosphate. Adenosyl cobyrinate hexaamide + D-1-Aminopropan-2-ol O-phosphate + ATP <=> Adenosyl cobinamide phosphate + ADP + Orthophosphate (R06529, EC 6.3.1.10). Catalysed by adenosylcobinamide-phosphate synthase: VSAL_I2566.
- Coproporphyrin III => Fe-coproporphyrin III. Fe-coproporphyrin III + 2 H+ <=> Coproporphyrin III + Fe2+ (R11329, EC 4.99.1.9). Catalysed by protoporphyrin/coproporphyrin ferrochelatase: hemH.
- D-Fructose 6-phosphate => D-Mannose 6-phosphate. D-Mannose 6-phosphate <=> D-Fructose 6-phosphate (R00772, EC 5.3.1.8). Catalysed by mannose-6-phosphate isomerase: manA (VSAL_I1613), manA (VSAL_II0895).
- D-Mannose 1-phosphate => GDP-mannose. GTP + D-Mannose 1-phosphate <=> Diphosphate + GDP-mannose (R00885, EC 2.7.7.13). Catalysed by mannose-1-phosphate guanylyltransferase: VSAL_II0327.
- D-Glucose 1-phosphate => UDP-glucose. UTP + D-Glucose 1-phosphate <=> Diphosphate + UDP-glucose (R00289, EC 2.7.7.9). Catalysed by UTP--glucose-1-phosphate uridylyltransferase: galU (VSAL_I0448); UTP---glucose-1-phosphate uridylyltransferase: VSAL_II0327.
- 8-Amino-7-(carboxyamino)nonanoate => Dethiobiotin. 8-Amino-7-(carboxyamino)nonanoate + ATP <=> Dethiobiotin + ADP + Orthophosphate (R12934, EC 6.3.3.3). Catalysed by dethiobiotin synthetase: bioD.
- Chorismate => 4-Amino-4-deoxychorismate. Chorismate + L-Glutamine <=> 4-Amino-4-deoxychorismate + L-Glutamate (R01716, EC 2.6.1.85). Catalysed by para-aminobenzoate synthetase component II: trpG (VSAL_I2729); para-aminobenzoate synthetase component I: pabB (VSAL_I1346).
- 4-Amino-4-deoxychorismate => 4-Aminobenzoate. 4-Amino-4-deoxychorismate <=> 4-Aminobenzoate + Pyruvate (R05553, EC 4.1.3.38). Catalysed by 4-amino-4-deoxychorismate lyase: VSAL_I2243.
- Heme => Heme O. Heme + H2O + trans,trans-Farnesyl diphosphate <=> Heme O + Diphosphate (R07411, EC 2.5.1.141). Catalysed by heme o synthase: cyoE (VSAL_II0159).
- GTP => 7,8-Dihydroneopterin 3'-triphosphate. GTP + H2O <=> 7,8-Dihydroneopterin 3'-triphosphate + Formate (R00424, EC 3.5.4.16). Catalysed by GTP cyclohydrolase IA: folE.
- 7,8-Dihydroneopterin 3'-triphosphate => 6-Pyruvoyltetrahydropterin. 7,8-Dihydroneopterin 3'-triphosphate <=> 6-Pyruvoyltetrahydropterin + Triphosphate (R04286, EC 4.2.3.12). Catalysed by 6-pyruvoyltetrahydropterin/6-carboxytetrahydropterin synthase: VSAL_I1330.
- 4-Methyl-5-(2-phosphooxyethyl)thiazole + 4-Amino-5-hydroxymethyl-2-methylpyrimidine diphosphate => Thiamin monophosphate. 4-Amino-5-hydroxymethyl-2-methylpyrimidine diphosphate + 4-Methyl-5-(2-phosphooxyethyl)thiazole <=> Diphosphate + Thiamin monophosphate (R03223, EC 2.5.1.3). Catalysed by thiamine-phosphate pyrophosphorylase: thiE.
- NAD+ => NADP+. ATP + NAD+ <=> ADP + NADP+ (R00104, EC 2.7.1.23). Catalysed by NAD+ kinase: VSAL_I2474.
- 6-Hydroxymethyl-7,8-dihydropterin diphosphate => N-[(7,8-Dihydropterin-6-yl)methyl]-4-(beta-D-ribofuranosyl)aniline 5'-phosphate. 6-Hydroxymethyl-7,8-dihydropterin diphosphate + 4-(beta-D-Ribofuranosyl)aniline 5'-phosphate <=> N-[(7,8-Dihydropterin-6-yl)methyl]-4-(beta-D-ribofuranosyl)aniline 5'-phosphate + Diphosphate (R10339, EC 2.5.1.105). Catalysed by 7,8-dihydropterin-6-yl-methyl-4-(beta-D-ribofuranosyl)aminobenzene 5'-phosphate synthase: VSAL_I0023.
- Dihydrofolate <=> Folate. Dihydrofolate + NAD+ <=> Folate + NADH + H+ (R02235, EC 1.5.1.3). Catalysed by dihydrofolate reductase: folA.
- Folate => Tetrahydrofolate. Tetrahydrofolate + 2 NAD+ <=> Folate + 2 NADH + 2 H+ (R00937, EC 1.5.1.3). Catalysed by dihydrofolate reductase: folA.
- Tetrahydrofolate <=> THF-L-glutamate. ATP + Tetrahydrofolate + L-Glutamate <=> ADP + Orthophosphate + THF-L-glutamate (R00942, EC 6.3.2.17). Catalysed by dihydrofolate synthase / folylpolyglutamate synthase: folC.
- Folate => Tetrahydrofolate. Tetrahydrofolate + 2 NADP+ <=> Folate + 2 NADPH + 2 H+ (R00940, EC 1.5.1.3). Catalysed by dihydrofolate reductase: folA.
- Dihydrofolate <=> Folate. Dihydrofolate + NADP+ <=> Folate + NADPH + H+ (R02236, EC 1.5.1.3). Catalysed by dihydrofolate reductase: folA.
- Thiamine => 5-(2-Hydroxyethyl)-4-methylthiazole + 4-Amino-5-hydroxymethyl-2-methylpyrimidine. Thiamine + H2O <=> 4-Amino-5-hydroxymethyl-2-methylpyrimidine + 5-(2-Hydroxyethyl)-4-methylthiazole + H+ (R02133, EC 3.5.99.2). Catalysed by thiaminase (transcriptional activator TenA): VSAL_II0490.
- 4-Amino-5-hydroxymethyl-2-methylpyrimidine => 4-Amino-2-methyl-5-(phosphooxymethyl)pyrimidine. ATP + 4-Amino-5-hydroxymethyl-2-methylpyrimidine <=> ADP + 4-Amino-2-methyl-5-(phosphooxymethyl)pyrimidine (R03471, EC 2.7.1.49). Catalysed by hydroxymethylpyrimidine/phosphomethylpyrimidine kinase: thiD.
- 5-(2-Hydroxyethyl)-4-methylthiazole => 4-Methyl-5-(2-phosphooxyethyl)thiazole. ATP + 5-(2-Hydroxyethyl)-4-methylthiazole <=> ADP + 4-Methyl-5-(2-phosphooxyethyl)thiazole (R04448, EC 2.7.1.50). Catalysed by hydroxyethylthiazole kinase: thiM (VSAL_II0491).
- Enzyme N6-(dihydrolipoyl)lysine <=> Enzyme N6-(lipoyl)lysine. Enzyme N6-(dihydrolipoyl)lysine + NAD+ <=> Enzyme N6-(lipoyl)lysine + NADH + H+ (R07618, EC 1.8.1.4). Catalysed by dihydrolipoyl dehydrogenase: lpdA (VSAL_I2623), VSAL_I2712.
- Pyridoxal <=> Pyridoxal phosphate. ATP + Pyridoxal <=> ADP + Pyridoxal phosphate (R00174, EC 2.7.1.35). Catalysed by pyridoxine kinase: pdxY (VSAL_I2490).
- L-Methionine => S-Adenosyl-L-methionine. Orthophosphate + Diphosphate + S-Adenosyl-L-methionine <=> ATP + L-Methionine + H2O (R00177, EC 2.5.1.6). Catalysed by S-adenosylmethionine synthetase: metK (VSAL_I0552).
- Cob(I)alamin => Cobamide coenzyme. ATP + Cob(I)alamin <=> Triphosphate + Cobamide coenzyme (R01492, EC 2.5.1.17). Catalysed by cob(I)alamin adenosyltransferase: btuR.
- Pyridoxine <=> Pyridoxine phosphate. ATP + Pyridoxine <=> ADP + Pyridoxine phosphate (R01909, EC 2.7.1.35). Catalysed by pyridoxine kinase: pdxY.
- L-Cysteine => [Enzyme]-S-sulfanylcysteine. [Enzyme]-cysteine + L-Cysteine <=> [Enzyme]-S-sulfanylcysteine + L-Alanine (R07460, EC 2.8.1.7). Catalysed by cysteine desulfurase: iscS (VSAL_I0717).
- 7,8-Dihydrobiopterin => Tetrahydrobiopterin. Tetrahydrobiopterin + NADP+ <=> 7,8-Dihydrobiopterin + NADPH + H+ (R11765, EC 1.5.1.3). Catalysed by dihydrofolate reductase: folA.
- THF-polyglutamate <=> THF-polyglutamate. ATP + THF-polyglutamate(n) + L-Glutamate <=> ADP + Orthophosphate + THF-polyglutamate(n+1) (R04241, EC 6.3.2.17). Catalysed by dihydrofolate synthase / folylpolyglutamate synthase: folC.

[Modules complete in this genome]
- Tetrahydrofolate biosynthesis, GTP => THF (M00126)
- Thiamine biosynthesis, prokaryotes, AIR (+ DXP/tyrosine) => TMP/TPP (M00127)
- Adenine ribonucleotide biosynthesis, IMP => ADP,ATP (M00049)
- De novo pyrimidine biosynthesis, glutamine (+ PRPP) => UMP (M00051)
- Pyrimidine ribonucleotide biosynthesis, UMP => UDP/UTP,CDP/CTP (M00052)
- C1-unit interconversion, prokaryotes (M00140)
- NAD biosynthesis, aspartate => quinolinate => NAD (M00115)
- Menaquinone biosynthesis, chorismate (+ polyprenyl-PP) => menaquinol (M00116)
- Ubiquinone biosynthesis, prokaryotes, chorismate (+ polyprenyl-PP) => ubiquinol (M00117)
- Glutathione biosynthesis, glutamate => glutathione (M00118)
- Coenzyme A biosynthesis, pantothenate => CoA (M00120)
- Heme biosynthesis, plants and bacteria, glutamate => heme (M00121)
- Biotin biosynthesis, pimeloyl-ACP/CoA => biotin (M00123)
- Pyridoxal phosphate biosynthesis, erythrose-4P => pyridoxal-P (M00124)
- Lipoic acid biosynthesis, plants and bacteria, octanoyl-ACP => dihydrolipoyl-E2/H (M00881)
- Molybdenum cofactor biosynthesis, GTP => molybdenum cofactor (M00880)
